Cardiolipin Biosynthesis CL(20:5(5Z,8Z,11Z,14Z,17Z)/14:0/20:5(5Z,8Z,11Z,14Z,17Z)/20:5(5Z,8Z,11Z,14Z,17Z)) (SMP0673074)

Organism: Rattus norvegicus
Category: Metabolite Pathway / Metabolic

Summary
Cardiolipin (CL) is an important component of the inner mitochondrial membrane where it constitutes about 20% of the total lipid composition. It is essential for the optimal function of numerous enzymes that are involved in mitochondrial energy metabolism (Wikipedia). Cardiolipin biosynthesis occurs mainly in the mitochondria, but there also exists an alternative synthesis route for CDP-diacylglycerol that takes place in the endoplasmic reticulum. This second route may supplement this pathway. All membrane-localized enzymes are coloured dark green in the image. First, dihydroxyacetone phosphate (or glycerone phosphate) from glycolysis is used by the cytosolic enzyme glycerol-3-phosphate dehydrogenase [NAD(+)] to synthesize sn-glycerol 3-phosphate. Second, the mitochondrial outer membrane enzyme glycerol-3-phosphate acyltransferase esterifies an acyl-group to the sn-1 position of sn-glycerol 3-phosphate to form 1-acyl-sn-glycerol 3-phosphate (lysophosphatidic acid or LPA). Third, the enzyme 1-acyl-sn-glycerol-3-phosphate acyltransferase converts LPA into phosphatidic acid (PA or 1,2-diacyl-sn-glycerol 3-phosphate) by esterifying an acyl-group to the sn-2 position of the glycerol backbone. PA is then transferred to the inner mitochondrial membrane to continue cardiolipin synthesis. Fourth, magnesium-dependent phosphatidate cytidylyltransferase catalyzes the conversion of PA into CDP-diacylglycerol. Fifth, CDP-diacylglycerol--glycerol-3-phosphate 3-phosphatidyltransferase synthesizes phosphatidylglycerophosphate (PGP). Sixth, phosphatidylglycerophosphatase and protein-tyrosine phosphatase dephosphorylates PGP to form phosphatidylglycerol (PG). Last, cardiolipin synthase catalyzes the synthesis of cardiolipin by transferring a phosphatidyl group from a second CDP-diacylglycerol to PG. It requires a divalent metal cation cofactor.

References
PMID 15057822, PMID 22673903, PMID 15489334, PMID 15632090